Pathway: Sphingolipid metabolism - Actinomyces sp. oral taxon 897
KEGG pathway acto00600
Organism: Actinomyces sp. oral taxon 897 (Prokaryotes > Bacteria > Actinomycetota > Actinomyces)
Projected from a reference pathway through KEGG orthologs, so not all of it need apply to this organism.
Class: Metabolism > Lipid metabolism

Reactions
- Digalactosylceramide => Galactosylceramide. Digalactosylceramide + H2O <=> Galactosylceramide + D-Galactose (R04019, EC 3.2.1.22). Catalysed by alpha-galactosidase: C3V41_01695.
- Lactosylceramide => Glucosylceramide. Lactosylceramide + H2O <=> Glucosylceramide + D-Galactose (R03355, EC 3.2.1.23). Catalysed by beta-galactosidase: C3V41_08715.
- Gangliotriaosylceramide-II3 sulfate => Lactosylceramide sulfate. Gangliotriaosylceramide-II3 sulfate + H2O <=> Lactosylceramide sulfate + N-Acetyl-D-galactosamine (R12963, EC 3.2.1.52). Catalysed by hexosaminidase: C3V41_11165, C3V41_11205.
- GM4 => Galactosylceramide. Galactosylceramide + N-Acetylneuraminate <=> GM4 + H2O (R04018, EC 3.2.1.18). Catalysed by sialidase-1: C3V41_05600, C3V41_11170.
- Globoside => alpha-D-Galactosyl-(1->4)-beta-D-galactosyl-(1->4)-beta-D-glucosyl-(1<->1)-ceramide. alpha-D-Galactosyl-(1->4)-beta-D-galactosyl-(1->4)-beta-D-glucosyl-(1<->1)-ceramide + N-Acetyl-D-galactosamine <=> Globoside + H2O (R04184, EC 3.2.1.52). Catalysed by hexosaminidase: C3V41_11165, C3V41_11205.
- alpha-D-Galactosyl-(1->4)-beta-D-galactosyl-(1->4)-beta-D-glucosyl-(1<->1)-ceramide => Lactosylceramide. alpha-D-Galactosyl-(1->4)-beta-D-galactosyl-(1->4)-beta-D-glucosyl-(1<->1)-ceramide + H2O <=> D-Galactose + Lactosylceramide (R03618, EC 3.2.1.22). Catalysed by alpha-galactosidase: C3V41_01695.
- N-Acetyl-D-galactosaminyl-(N-acetylneuraminyl)-D-galactosyl-D-glucosylceramide => GM3. N-Acetyl-D-galactosaminyl-(N-acetylneuraminyl)-D-galactosyl-D-glucosylceramide + H2O <=> GM3 + N-Acetyl-D-galactosamine (R04586, EC 3.2.1.52). Catalysed by hexosaminidase: C3V41_11165, C3V41_11205.
- GM3 => Lactosylceramide. Lactosylceramide + N-Acetylneuraminate <=> GM3 + H2O (R03491, EC 3.2.1.18). Catalysed by sialidase-1: C3V41_05600, C3V41_11170.
- GA2 => Lactosylceramide. GA2 + H2O <=> Lactosylceramide + N-Acetyl-D-galactosamine (R03492, EC 3.2.1.52). Catalysed by hexosaminidase: C3V41_11165, C3V41_11205.
